One subsystem of Model Exported from COBRA Toolbox (emilpaulitz/PCM), a genome-scale metabolic model of an organism or community that the file does not name: 3 reactions and 6 genes.

1. alpha-D-Glucose 6-phosphate ketol-isomerase, EC 5.3.1.9
   alpha-D-Glucose 6-phosphate <-> D-Fructose 6-phosphate  (chloroplast)
   Genes: HYC85_008208

2. ATP:D-fructose 6-phosphotransferase, EC 2.7.1.1, 2.7.1.4
   Adenosine 5-triphosphate + H+, proton + beta-D-Fructose <-> Adenosine 5-diphosphate + D-Fructose 6-phosphate  (chloroplast)
   Genes: HYC85_008857 or lcl_JACBKZ010000001.1_prot_KAF5959236.1_320 or lcl_JACBKZ010000006.1_prot_KAF5948407.1_1251

3. Phosphoglucomutase, EC 5.4.2.2
   beta-D-glucose 6-phosphate <-> Glucose 1-phosphate  (chloroplast)
   Genes: lcl_JACBKZ010000007.1_prot_KAF5945597.1_632 or lcl_JACBKZ010000011.1_prot_KAF5939250.1_942

Genes: HYC85_008208, lcl_JACBKZ010000007.1_prot_KAF5945597.1_632, lcl_JACBKZ010000011.1_prot_KAF5939250.1_942, HYC85_008857, lcl_JACBKZ010000001.1_prot_KAF5959236.1_320, lcl_JACBKZ010000006.1_prot_KAF5948407.1_1251

Subsystem: MetaCyc:sucrose degradation II (sucrose synthase)